Methionine Metabolism in an organism or community that the file does not name
Subsystem of SRR9274903.asm1 (Gibbons-Lab/2021_microbiome_course_data), a genome-scale metabolic model of an organism or community that the file does not name. It holds 26 reactions and 23 genes.
The model file names no subsystems; reactions are grouped by the subsystem or pathway that their identifiers have in BiGG, VMH, KEGG or MetaCyc, so a group may be only a fragment of its pathway.

1. Acireductone dioxygenase, EC 1.13.11.54
   1,2-Dihydroxy-5-(methylthio)pent-1-en-3-one + O2 -> 4-Methylthio-2-oxobutanoate + Formate + H+  (cytosol)
   Rhea 24504, 24505; KEGG R07364; MetaNetX MNXR95227

2. Methionine transaminase, EC 2.6.1.5, 2.6.1.57
   4-Methylthio-2-oxobutanoate + L-Glutamate <-> 2-Oxoglutarate + H+ + L-Methionine  (cytosol)
   Genes: k141_476_63
   Rhea 25796, 25797; KEGG R07396; MetaNetX MNXR95923

3. Methionine adenosyltransferase, EC 2.5.1.6
   ATP + H2O + L-Methionine -> S-Adenosyl-L-methionine + Phosphate + Diphosphate  (cytosol)
   Genes: k141_944_12 or (k141_462_91 and k141_944_12)
   Rhea 21080, 21081; KEGG R00177; MetaNetX MNXR101407

4. Cytosine 5 methyltransferase, EC 2.1.1.37
   S-Adenosyl-L-methionine + Cytosine <-> 5-Methylcytosine + S-Adenosyl-L-homocysteine + H+  (cytosol)
   Genes: k141_392_8 or k141_540_180 or k141_540_181
   MetaNetX MNXR97062

5. S-adenosylhomocysteine nucleosidase, EC 3.2.2.9
   S-Adenosyl-L-homocysteine + H2O -> Adenine + S-Ribosyl-L-homocysteine  (cytosol)
   Genes: k141_256_38 or k141_503_44
   Rhea 17805, 17806; KEGG R00194; MetaNetX MNXR95625

6. S-ribosylhomocysteine cleavage enzyme, EC 4.4.1.21
   S-Ribosyl-L-homocysteine -> 4,5-dihydroxy-2,3-pentanedione + L-Homocysteine  (cytosol)
   Genes: k141_256_37
   Rhea 17753, 17754; KEGG R01291; MetaNetX MNXR104026

7. Adenosylhomocysteinase, EC 3.3.1.1
   S-Adenosyl-L-homocysteine + H2O <-> Adenosine + L-Homocysteine  (cytosol)
   Rhea 21708, 21709; KEGG R00192; MetaNetX MNXR95492

8. Cystathionine beta synthase, EC 4.2.1.22
   L-Homocysteine + L-Serine -> L-Cystathionine + H2O  (cytosol)
   Genes: k141_765_48
   Rhea 10112, 10113; KEGG R01290; MetaNetX MNXR97019

9. Cystathionine g lyase, EC 4.4.1.1
   L-Cystathionine + H2O -> 2-Oxobutanoate + L-Cysteine + Ammonium  (cytosol)
   Genes: k141_379_13
   Rhea 14005, 14006; KEGG R01001; MetaNetX MNXR97012

10. Metb1 (rev), EC 2.5.1.48
   O Acetyl L homoserine + L-Cysteine <-> Acetate + L-Cystathionine + H+  (cytosol)
   Genes: k141_379_13
   Rhea 30931, 30932; KEGG R03217; MetaNetX MNXR95637

11. HCYSS2
   Acetate + H+ + L-Homocysteine + Sulfite + Oxidized thioredoxin -> O Acetyl L homoserine + Reduced thioredoxin + Thiosulfate  (cytosol)
   Genes: k141_379_13

12. O acetylhomoserine  thiol  lyase, EC 2.5.1.49
   O Acetyl L homoserine + Methanethiol -> Acetate + H+ + L-Methionine  (cytosol)
   Genes: k141_379_13 or (k141_765_48 and k141_819_7)
   Rhea 10048, 10049; KEGG R00651; MetaNetX MNXR95634

13. Methionine g lyase, EC 4.4.1.11
   H2O + L-Methionine -> 2-Oxobutanoate + Methanethiol + Ammonium  (cytosol)
   Genes: k141_379_13 or k141_819_7
   Rhea 23800, 23801; KEGG R00654; MetaNetX MNXR101474

14. MS_1
   L-Homocysteine + 5 Methyltetrahydropteroyltri L glutamate C25H36N8O12 <-> Tetrahydropteroyltri L glutamate C24H34N8O12 + L-Methionine  (cytosol)
   Genes: k141_462_84

15. O acetylhomoserine  thiol  lyase, EC 2.5.1.49
   O Acetyl L homoserine + Hydrogen sulfide -> Acetate + H+ + L-Homocysteine  (cytosol)
   Genes: k141_379_13 or k141_819_7
   Rhea 27822, 27823; KEGG R01287; MetaNetX MNXR95631

16. Homocysteine S-methyltransferase, EC 2.1.1.10
   S-Adenosyl-L-methionine + L-Homocysteine -> S-Adenosyl-L-homocysteine + H+ + L-Methionine  (cytosol)
   Genes: k141_503_37 or k141_953_43
   Rhea 21820, 21821; KEGG R00650; MetaNetX MNXR100577

17. Methionine synthase, EC 2.1.1.13
   5-Methyltetrahydrofolate + L-Homocysteine -> H+ + L-Methionine + 5,6,7,8-Tetrahydrofolate  (cytosol)
   Genes: k141_331_130 or k141_953_43
   Rhea 11172, 11173; KEGG R00946; MetaNetX MNXR101481

18. O succinylhomoserine lyase  H2S, EC 2.5.1.-, 2.5.1.48
   Hydrogen sulfide + O-Succinyl-L-homoserine <-> L-Homocysteine + Succinate + H+  (cytosol)
   Genes: k141_379_13 or k141_819_7
   Rhea 27826, 27827; KEGG R01288; MetaNetX MNXR104382

19. O-succinylhomoserine lyase (H2S), EC 2.5.1.-, 2.5.1.48
   Hydrogen sulfide + O-Succinyl-L-homoserine <-> H+ + L-Homocysteine + Succinate  (cytosol)
   Genes: k141_379_13
   Rhea 27826, 27827; KEGG R01288; MetaNetX MNXR104382

20. L-methionine-S-oxide reductase, EC 1.8.4.13, 1.8.4.14
   L-Methionine Sulfoxide + Reduced thioredoxin -> H2O + L-Methionine + Oxidized thioredoxin  (cytosol)
   Genes: k141_389_57 or k141_623_85 or (k141_331_120 and k141_389_57) or (k141_331_120 and k141_939_202) or (k141_389_57 and k141_623_85) or (k141_623_85 and k141_939_202)
   KEGG R02025; MetaNetX MNXR101484

21. L-methionine-R-sulfoxide reductase, EC 1.8.4.14
   L-methionine-R-sulfoxide + Reduced thioredoxin -> H2O + L-Methionine + Oxidized thioredoxin  (cytosol)
   Genes: k141_389_57 or k141_623_85 or (k141_331_120 and k141_389_57) or (k141_331_120 and k141_939_202) or (k141_389_57 and k141_623_85) or (k141_623_85 and k141_939_202)
   KEGG R07608; MetaNetX MNXR138594

22. Cystathionine b-lyase, EC 4.4.1.8
   L-Cystathionine + H2O -> L-Homocysteine + Ammonium + Pyruvate  (cytosol)
   Genes: k141_1102_108 or k141_379_13 or k141_939_124
   Rhea 13965, 13966; KEGG R01286; MetaNetX MNXR96469

23. O-succinylhomoserine lyase (L-cysteine), EC 2.5.1.48
   L-Cysteine + O-Succinyl-L-homoserine -> L-Cystathionine + H+ + Succinate  (cytosol)
   Genes: k141_379_13 or k141_819_7
   Rhea 20397, 20398; KEGG R03260; MetaNetX MNXR104380

24. Homoserine O trans acetylase, EC 2.3.1.31
   Acetyl-CoA + L-Homoserine -> O Acetyl L homoserine + CoA  (cytosol)
   Genes: k141_379_13 or k141_752_53
   Rhea 13701, 13702; KEGG R01776; MetaNetX MNXR100736

25. Homoserine O-succinyltransferase, EC 2.3.1.46
   L-Homoserine + Succinyl-CoA -> CoA + O-Succinyl-L-homoserine  (cytosol)
   Genes: k141_752_53
   Rhea 22008, 22009; KEGG R01777; MetaNetX MNXR100741

26. O succinylhomoserine lyase  elimination   reversible, EC 2.5.1.48, 4.2.99.9
   H2O + O-Succinyl-L-homoserine -> 2-Oxobutanoate + H+ + Ammonium + Succinate  (cytosol)
   Genes: k141_379_13 or k141_819_7
   KEGG R00999; MetaNetX MNXR104384